The Consensus Genome-Scale Metabolic Model of Yeast (hongzhonglu/digital_cell_course): Nitrogen metabolism
Organism: Saccharomyces cerevisiae S288C
5 reactions and 1 gene.

1. bicarbonate formation (r_1664)
   CO2 + H2O <=> bicarbonate + H+  (mitochondrion)
   KEGG R00132; MetaNetX MNXR100482

2. bicarbonate formation (r_1665)
   CO2 + H2O <=> bicarbonate + H+  (nucleus)
   KEGG R00132; MetaNetX MNXR100482

3. bicarbonate formation (r_1668)
   CO2 + H2O <=> bicarbonate + H+  (extracellular)
   KEGG R00132; MetaNetX MNXR100482

4. nitric oxide, NADH2:oxygen oxidoreductase (r_4254), EC 1.14.12.17
   NADH + 2 oxygen + 2 nitric oxide => H+ + NAD + 2 nitrate  (cytoplasm)
   Genes: YHB1 [YGR234W]
   KEGG R05724; MetaNetX MNXR101996
   Note: added after new annotation (PR #142) | MetaNetX ID curated (PR #220) | KEGG ID curated (PR #220)

5. nitric oxide, NADPH2:oxygen oxidoreductase (r_4255), EC 1.14.12.17
   NADPH + 2 oxygen + 2 nitric oxide => H+ + NADP(+) + 2 nitrate  (cytoplasm)
   Genes: YHB1 [YGR234W]
   KEGG R05725; MetaNetX MNXR101997
   Note: added after new annotation (PR #142)